output (mishakula-group/BioEMMA_article): type I lipoteichoic acid biosynthesis (S. aureus)
Organism: an organism or community that the file does not name
63 reactions and 6 genes.

1. UTP:alpha-D-glucose-1-phosphate uridylyltransferase (rxn00213_c0), EC 2.7.7.64, 2.7.7.9
   UTP + Glucose-1-phosphate <-> PPi + UDP-glucose  (cytosol)
   Genes: GJPNBCKF_01514 or GJPNBCKF_03312

2. ATP:1,2-diacylglycerol 3-phosphotransferase (rxn06139_c0), EC 2.7.1.107
   ATP + 1,2-Diacyl-sn-glycerol <-> ADP + 1,2-diacyl-sn-glycerol 3-phosphate  (cytosol)
   Genes: GJPNBCKF_01731

3. CTP:phosphatidate cytidyltransferase (rxn06043_c0), EC 2.7.7.41
   CTP + 1,2-diacyl-sn-glycerol 3-phosphate <-> PPi + H+ + CDP-diacylglycerol  (cytosol)
   Genes: GJPNBCKF_01670

4. CDPdiacylglycerol:sn-glycerol-3-phosphate 3-phosphatidyltransferase (rxn06045_c0), EC 2.7.8.5
   Glycerol-3-phosphate + CDP-diacylglycerol <-> CMP + Phosphatidylglycerophosphate  (cytosol)
   Genes: GJPNBCKF_00079

5. Phosphatidylglycerophosphate phosphohydrolase (rxn06080_c0), EC 3.1.3.27
   H2O + Phosphatidylglycerophosphate -> Phosphate + H+ + Phosphatidylglycerol  (cytosol)
   Genes: GJPNBCKF_01279

6. Phosphatidylglycerol phosphate phosphatase (Ecoli) (rxn10107_c0), EC 3.1.3.27
   H2O + Phosphatidylglycerophosphate -> Phosphate + H+ + Phospatidylglycerol (Ecoli)  (cytosol)
   Genes: GJPNBCKF_01279

7. diacylglycerol kinase (n-C12:0) (rxn08294_c0), EC 2.7.1.107
   ATP + 1,2-Diacyl-sn-glycerol didodecanoyl -> ADP + 1,2-didodecanoyl-sn-glycerol 3-phosphate  (cytosol)
   Genes: GJPNBCKF_01731

8. CDP-diacylglycerol synthetase (n-C12:0) (rxn08306_c0), EC 2.7.7.41
   CTP + 1,2-didodecanoyl-sn-glycerol 3-phosphate -> PPi + H+ + CDP-1,2-didodecanoylglycerol  (cytosol)
   Genes: GJPNBCKF_01670

9. Phosphatidylglycerol synthase (n-C12:0) (rxn09108_c0), EC 2.7.8.5
   Glycerol-3-phosphate + CDP-1,2-didodecanoylglycerol -> CMP + Phosphatidylglycerophosphate didodecanoyl  (cytosol)
   Genes: GJPNBCKF_00079

10. phosphatidylglycerol phosphate phosphatase (n-C14:0) (rxn09101_c0), EC 3.1.3.27
   H2O + Phosphatidylglycerophosphate didodecanoyl -> Phosphate + H+ + Phosphatidylglycerol didodecanoyl  (cytosol)
   Genes: GJPNBCKF_01279

11. diacylglycerol kinase (n-C14:0) (rxn08295_c0), EC 2.7.1.107
   ATP + 1,2-Diacyl-sn-glycerol ditetradecanoyl -> ADP + 1,2-ditetradecanoyl-sn-glycerol 3-phosphate  (cytosol)
   Genes: GJPNBCKF_01731

12. CDP-diacylglycerol synthetase (n-C14:0) (rxn08307_c0), EC 2.7.7.41
   CTP + 1,2-ditetradecanoyl-sn-glycerol 3-phosphate -> PPi + H+ + CDP-1,2-ditetradecanoylglycerol  (cytosol)
   Genes: GJPNBCKF_01670

13. Phosphatidylglycerol synthase (n-C14:0) (rxn09109_c0), EC 2.7.8.5
   Glycerol-3-phosphate + CDP-1,2-ditetradecanoylglycerol -> CMP + Phosphatidylglycerophosphate ditetradecanoyl  (cytosol)
   Genes: GJPNBCKF_00079

14. phosphatidylglycerol phosphate phosphatase (n-C14:0) (rxn09102_c0), EC 3.1.3.27
   H2O + Phosphatidylglycerophosphate ditetradecanoyl -> Phosphate + H+ + Phosphatidylglycerol ditetradecanoyl  (cytosol)
   Genes: GJPNBCKF_01279

15. diacylglycerol kinase (n-C14:1) (rxn08296_c0), EC 2.7.1.107
   ATP + 1,2-Diacyl-sn-glycerol ditetradec-7-enoyl -> ADP + 1,2-ditetradec-7-enoyl-sn-glycerol 3-phosphate  (cytosol)
   Genes: GJPNBCKF_01731

16. CDP-diacylglycerol synthetase (n-C14:1) (rxn08308_c0), EC 2.7.7.41
   CTP + 1,2-ditetradec-7-enoyl-sn-glycerol 3-phosphate -> PPi + H+ + CDP-1,2-ditetradec-7-enoylglycerol  (cytosol)
   Genes: GJPNBCKF_01670

17. Phosphatidylglycerol synthase (n-C14:1) (rxn09110_c0), EC 2.7.8.5
   Glycerol-3-phosphate + CDP-1,2-ditetradec-7-enoylglycerol -> CMP + Phosphatidylglycerophosphate ditetradec-7-enoyl  (cytosol)
   Genes: GJPNBCKF_00079

18. phosphatidylglycerol phosphate phosphatase (n-C14:1) (rxn09103_c0), EC 3.1.3.27
   H2O + Phosphatidylglycerophosphate ditetradec-7-enoyl -> Phosphate + H+ + Phosphatidylglycerol ditetradec-7-enoyl  (cytosol)
   Genes: GJPNBCKF_01279

19. diacylglycerol kinase (n-C16:0) (rxn08297_c0), EC 2.7.1.107
   ATP + 1,2-Diacyl-sn-glycerol dihexadecanoyl -> ADP + 1,2-dihexadecanoyl-sn-glycerol 3-phosphate  (cytosol)
   Genes: GJPNBCKF_01731

20. CDP-diacylglycerol synthetase (n-C16:0) (rxn08309_c0), EC 2.7.7.41
   CTP + 1,2-dihexadecanoyl-sn-glycerol 3-phosphate -> PPi + H+ + CDP-1,2-dihexadecanoylglycerol  (cytosol)
   Genes: GJPNBCKF_01670

21. Phosphatidylglycerol synthase (n-C16:0) (rxn09111_c0), EC 2.7.8.5
   Glycerol-3-phosphate + CDP-1,2-dihexadecanoylglycerol -> CMP + Phosphatidylglycerophosphate dihexadecanoyl  (cytosol)
   Genes: GJPNBCKF_00079

22. phosphatidylglycerol phosphate phosphatase (n-C16:0) (rxn09104_c0), EC 3.1.3.27
   H2O + Phosphatidylglycerophosphate dihexadecanoyl -> Phosphate + H+ + Phosphatidylglycerol dihexadecanoyl  (cytosol)
   Genes: GJPNBCKF_01279

23. diacylglycerol kinase (n-C16:1) (rxn08298_c0), EC 2.7.1.107
   ATP + 1,2-Diacyl-sn-glycerol dihexadec-9-enoyl -> ADP + 1,2-dihexadec-9-enoyl-sn-glycerol 3-phosphate  (cytosol)
   Genes: GJPNBCKF_01731

24. CDP-diacylglycerol synthetase (n-C16:1) (rxn08310_c0), EC 2.7.7.41
   CTP + 1,2-dihexadec-9-enoyl-sn-glycerol 3-phosphate -> PPi + H+ + CDP-1,2-dihexadec-9-enoylglycerol  (cytosol)
   Genes: GJPNBCKF_01670

25. Phosphatidylglycerol synthase (n-C16:1) (rxn09112_c0), EC 2.7.8.5
   Glycerol-3-phosphate + CDP-1,2-dihexadec-9-enoylglycerol -> CMP + Phosphatidylglycerophosphate dihexadec-9-enoyl  (cytosol)
   Genes: GJPNBCKF_00079

26. phosphatidylglycerol phosphate phosphatase (n-C16:1) (rxn09105_c0), EC 3.1.3.27
   H2O + Phosphatidylglycerophosphate dihexadec-9-enoyl -> Phosphate + H+ + Phosphatidylglycerol dihexadec-9-enoyl  (cytosol)
   Genes: GJPNBCKF_01279

27. diacylglycerol kinase (n-C18:0) (rxn08299_c0), EC 2.7.1.107
   ATP + 1,2-Diacyl-sn-glycerol dioctadecanoyl -> ADP + 1,2-dioctadecanoyl-sn-glycerol 3-phosphate  (cytosol)
   Genes: GJPNBCKF_01731

28. CDP-diacylglycerol synthetase (n-C18:0) (rxn08311_c0), EC 2.7.7.41
   CTP + 1,2-dioctadecanoyl-sn-glycerol 3-phosphate -> PPi + H+ + CDP-1,2-dioctadecanoylglycerol  (cytosol)
   Genes: GJPNBCKF_01670

29. Phosphatidylglycerol synthase (n-C18:0) (rxn09113_c0), EC 2.7.8.5
   Glycerol-3-phosphate + CDP-1,2-dioctadecanoylglycerol -> CMP + Phosphatidylglycerophosphate dioctadecanoyl  (cytosol)
   Genes: GJPNBCKF_00079

30. phosphatidylglycerol phosphate phosphatase (n-C18:0) (rxn09106_c0), EC 3.1.3.27
   H2O + Phosphatidylglycerophosphate dioctadecanoyl -> Phosphate + H+ + Phosphatidylglycerol dioctadecanoyl  (cytosol)
   Genes: GJPNBCKF_01279

31. diacylglycerol kinase (n-C18:1) (rxn08300_c0), EC 2.7.1.107
   ATP + 1,2-Diacyl-sn-glycerol dioctadec-11-enoyl -> ADP + 1,2-dioctadec-11-enoyl-sn-glycerol 3-phosphate  (cytosol)
   Genes: GJPNBCKF_01731

32. CDP-diacylglycerol synthetase (n-C18:1) (rxn08312_c0), EC 2.7.7.41
   CTP + 1,2-dioctadec-11-enoyl-sn-glycerol 3-phosphate -> PPi + H+ + CDP-1,2-dioctadec-11-enoylglycerol  (cytosol)
   Genes: GJPNBCKF_01670

33. Phosphatidylglycerol synthase (n-C18:1) (rxn09114_c0), EC 2.7.8.5
   Glycerol-3-phosphate + CDP-1,2-dioctadec-11-enoylglycerol -> CMP + Phosphatidylglycerophosphate dioctadec-11-enoyl  (cytosol)
   Genes: GJPNBCKF_00079

34. phosphatidylglycerol phosphate phosphatase (n-C18:1) (rxn09107_c0), EC 3.1.3.27
   H2O + Phosphatidylglycerophosphate dioctadec-11-enoyl -> Phosphate + H+ + Phosphatidylglycerol dioctadec-11-enoyl  (cytosol)
   Genes: GJPNBCKF_01279

35. isoheptadecanoyl-Diacylglycerol kinase (rxn10253_c0), EC 2.7.1.107
   ATP + 1,2-Diisoheptadecanoyl-sn-glycerol -> ADP + 1,2-diisoheptadecanoyl-sn-glycerol 3-phosphate  (cytosol)
   Genes: GJPNBCKF_01731

36. isoheptadecanoyl-phosphatidate cytidylyltransferase (rxn10220_c0), EC 2.7.7.41
   CTP + 1,2-diisoheptadecanoyl-sn-glycerol 3-phosphate <-> PPi + H+ + CDP-1,2-diisoheptadecanoylglycerol  (cytosol)
   Genes: GJPNBCKF_01670

37. isoheptadecanoyl-CDPdiacylglycerol:sn-glycerol-3-phosphate 3-phosphatidyltransferase (rxn10259_c0), EC 2.7.8.5
   Glycerol-3-phosphate + CDP-1,2-diisoheptadecanoylglycerol <-> CMP + Diisoheptadecanoylphosphatidylglycerophosphate  (cytosol)
   Genes: GJPNBCKF_00079

38. isoheptadecanoyl-Phosphatidylglycerophosphate phosphohydrolase (rxn10265_c0), EC 3.1.3.27
   H2O + Diisoheptadecanoylphosphatidylglycerophosphate -> Phosphate + H+ + Diisoheptadecanoylphosphatidylglycerol  (cytosol)
   Genes: GJPNBCKF_01279

39. anteisoheptadecanoyl-Diacylglycerol kinase (rxn10254_c0), EC 2.7.1.107
   ATP + 1,2-Dianteisoheptadecanoyl-sn-glycerol -> ADP + 1,2-dianteisoheptadecanoyl-sn-glycerol 3-phosphate  (cytosol)
   Genes: GJPNBCKF_01731

40. anteisoheptadecanoyl-phosphatidate cytidylyltransferase (rxn10221_c0), EC 2.7.7.41
   CTP + 1,2-dianteisoheptadecanoyl-sn-glycerol 3-phosphate <-> PPi + H+ + CDP-1,2-dianteisoheptadecanoylglycerol  (cytosol)
   Genes: GJPNBCKF_01670

41. anteisoheptadecanoyl-CDPdiacylglycerol:sn-glycerol-3-phosphate 3-phosphatidyltransferase (rxn10260_c0), EC 2.7.8.5
   Glycerol-3-phosphate + CDP-1,2-dianteisoheptadecanoylglycerol <-> CMP + Dianteisoheptadecanoylphosphatidylglycerophosphate  (cytosol)
   Genes: GJPNBCKF_00079

42. anteisoheptadecanoyl-Phosphatidylglycerophosphate phosphohydrolase (rxn10266_c0), EC 3.1.3.27
   H2O + Dianteisoheptadecanoylphosphatidylglycerophosphate -> Phosphate + H+ + Dianteisoheptadecanoylphosphatidylglycerol  (cytosol)
   Genes: GJPNBCKF_01279

43. isotetradecanoyl-Diacylglycerol kinase (rxn10255_c0), EC 2.7.1.107
   ATP + 1,2-Diisotetradecanoyl-sn-glycerol -> ADP + 1,2-diisotetradecanoyl-sn-glycerol 3-phosphate  (cytosol)
   Genes: GJPNBCKF_01731

44. isotetradecanoyl-phosphatidate cytidylyltransferase (rxn10222_c0), EC 2.7.7.41
   CTP + 1,2-diisotetradecanoyl-sn-glycerol 3-phosphate <-> PPi + H+ + CDP-1,2-diisotetradecanoylglycerol  (cytosol)
   Genes: GJPNBCKF_01670

45. isotetradecanoyl-CDPdiacylglycerol:sn-glycerol-3-phosphate 3-phosphatidyltransferase (rxn10261_c0), EC 2.7.8.5
   Glycerol-3-phosphate + CDP-1,2-diisotetradecanoylglycerol <-> CMP + Diisotetradecanoylphosphatidylglycerophosphate  (cytosol)
   Genes: GJPNBCKF_00079

46. isotetradecanoyl-Phosphatidylglycerophosphate phosphohydrolase (rxn10267_c0), EC 3.1.3.27
   H2O + Diisotetradecanoylphosphatidylglycerophosphate -> Phosphate + H+ + Diisotetradecanoylphosphatidylglycerol  (cytosol)
   Genes: GJPNBCKF_01279

47. isopentadecanoyl-Diacylglycerol kinase (rxn10256_c0), EC 2.7.1.107
   ATP + 1,2-Diisopentadecanoyl-sn-glycerol -> ADP + 1,2-diisopentadecanoyl-sn-glycerol 3-phosphate  (cytosol)
   Genes: GJPNBCKF_01731

48. isopentadecanoyl-phosphatidate cytidylyltransferase (rxn10223_c0), EC 2.7.7.41
   CTP + 1,2-diisopentadecanoyl-sn-glycerol 3-phosphate <-> PPi + H+ + CDP-1,2-diisopentadecanoylglycerol  (cytosol)
   Genes: GJPNBCKF_01670

49. isopentadecanoyl-CDPdiacylglycerol:sn-glycerol-3-phosphate 3-phosphatidyltransferase (rxn10262_c0), EC 2.7.8.5
   Glycerol-3-phosphate + CDP-1,2-diisopentadecanoylglycerol <-> CMP + Diisopentadecanoylphosphatidylglycerophosphate  (cytosol)
   Genes: GJPNBCKF_00079

50. isopentadecanoyl-Phosphatidylglycerophosphate phosphohydrolase (rxn10268_c0), EC 3.1.3.27
   H2O + Diisopentadecanoylphosphatidylglycerophosphate -> Phosphate + H+ + Diisopentadecanoylphosphatidylglycerol  (cytosol)
   Genes: GJPNBCKF_01279

51. anteisopentadecanoyl-Diacylglycerol kinase (rxn10257_c0), EC 2.7.1.107
   ATP + 1,2-Dianteisopentadecanoyl-sn-glycerol -> ADP + 1,2-dianteisopentadecanoyl-sn-glycerol 3-phosphate  (cytosol)
   Genes: GJPNBCKF_01731

52. anteisopentadecanoyl-phosphatidate cytidylyltransferase (rxn10224_c0), EC 2.7.7.41
   CTP + 1,2-dianteisopentadecanoyl-sn-glycerol 3-phosphate <-> PPi + H+ + CDP-1,2-dianteisopentadecanoylglycerol  (cytosol)
   Genes: GJPNBCKF_01670

53. anteisopentadecanoyl-CDPdiacylglycerol:sn-glycerol-3-phosphate 3-phosphatidyltransferase (rxn10263_c0), EC 2.7.8.5
   Glycerol-3-phosphate + CDP-1,2-dianteisopentadecanoylglycerol <-> CMP + Dianteisopentadecanoylphosphatidylglycerophosphate  (cytosol)
   Genes: GJPNBCKF_00079

54. anteisopentadecanoyl-Phosphatidylglycerophosphate phosphohydrolase (rxn10269_c0), EC 3.1.3.27
   H2O + Dianteisopentadecanoylphosphatidylglycerophosphate -> Phosphate + H+ + Dianteisopentadecanoylphosphatidylglycerol  (cytosol)
   Genes: GJPNBCKF_01279

55. isohexadecanoyl-Diacylglycerol kinase (rxn10258_c0), EC 2.7.1.107
   ATP + 1,2-Diisohexadecanoyl-sn-glycerol -> ADP + 1,2-diisohexadecanoyl-sn-glycerol 3-phosphate  (cytosol)
   Genes: GJPNBCKF_01731

56. isohexadecanoyl-phosphatidate cytidylyltransferase (rxn10225_c0), EC 2.7.7.41
   CTP + 1,2-diisohexadecanoyl-sn-glycerol 3-phosphate <-> PPi + H+ + CDP-1,2-diisohexadecanoylglycerol  (cytosol)
   Genes: GJPNBCKF_01670

57. isohexadecanoyl-CDPdiacylglycerol:sn-glycerol-3-phosphate 3-phosphatidyltransferase (rxn10264_c0), EC 2.7.8.5
   Glycerol-3-phosphate + CDP-1,2-diisohexadecanoylglycerol <-> CMP + Diisohexadecanoylphosphatidylglycerophosphate  (cytosol)
   Genes: GJPNBCKF_00079

58. isohexadecanoyl-Phosphatidylglycerophosphate phosphohydrolase (rxn10270_c0), EC 3.1.3.27
   H2O + Diisohexadecanoylphosphatidylglycerophosphate -> Phosphate + H+ + Diisohexadecanoylphosphatidylglycerol  (cytosol)
   Genes: GJPNBCKF_01279

59. CDP-2-O-(3'-hydroxy)geranyl-3-O-geranyl-sn-glycerol synthase (rxn10457_c0), EC 2.7.7.41
   CTP + 2-O-(3’-hydroxy)geranyl-3-O-geranyl-sn-glycerol -> PPi + CDP-2-O-(3’-hydroxy)geranyl-3-O-geranyl-sn-glycerol  (cytosol)
   Genes: GJPNBCKF_01670

60. PGP phosphatase (rxn20527_c0), EC 3.1.3.27
   H2O + phosphatidylglycerolphosphate (1-oleoyl, 2-palmitoyl) -> Phosphate + (2S)-2,3-dihydroxypropyl (2R)-2-(hexadecanoyloxy)-3-[(9Z)-octadec-9-enoyloxy]propyl phosphate  (cytosol)
   Genes: GJPNBCKF_01279

61. phosphatidylglycerol phosphatase (rxn36936_c0), EC 3.1.3.27
   H2O + phosphatidylglycerolphosphate (1,2-di-stearoyl) -> Phosphate + phosphatidylglycerol (dioctadecanoyl, n-C18:0)  (cytosol)
   Genes: GJPNBCKF_01279

62. phosphatidylglycerol phosphatase (rxn36937_c0), EC 3.1.3.27
   H2O + 1,2-dipalmitoyl-phosphatidylglycerol-phosphate -> Phosphate + (2R)-2,3-bis(hexadecanoyloxy)propyl (2S)-2,3-dihydroxypropyl phosphate  (cytosol)
   Genes: GJPNBCKF_01279

63. phosphatidylglycerol phosphatase (rxn36938_c0), EC 3.1.3.27
   H2O + Phosphatidylglycerophosphate (dihexadec-9-enoyl, n-C16:1) -> Phosphate + phosphatidylglycerol (dihexadec-9-enoyl, n-C16:1)  (cytosol)
   Genes: GJPNBCKF_01279